Aminobenzoate degradation in Moraxella catarrhalis
Subsystem of 480.217 (emmamglass/ProbioticsAndWomensHealth), a genome-scale metabolic model of Moraxella catarrhalis. It holds 3 reactions and 4 genes.
The model file names no subsystems; reactions are grouped by the subsystem or pathway that their identifiers have in BiGG, VMH, KEGG or MetaCyc, so a group may be only a fragment of its pathway.
Identifiers like phr:C6569_00880 are KEGG genes, often of other species, which seem to stand in for this genome's matching genes.

1. vanillin:NAD oxidoreductase, EC 1.2.1.67
   Vanillin + H2O + NAD <=> Vanillate + NADH + 2 H+  (cytosol)
   Genes: phr:C6569_00880 or pstg:E8M01_18255

2. Acylamide aminohydrolase, EC 3.5.1.4
   Benzamide + H2O => NH3 + Benzoate  (cytosol)
   Genes: lagg:B0E33_10030

3. Nitrile aminohydrolase, EC 3.5.5.1
   Cyanobenzene + 2 H2O <=> NH3 + Benzoate  (cytosol)
   Genes: amc:MADE_1001325